One subsystem of 28135.5 (emmamglass/Bacterial_Pathogens_GENRE_Database), a genome-scale metabolic model of Segatella oris: 18 reactions and 42 genes.
The model file names no subsystems; reactions are grouped by the subsystem or pathway that their identifiers have in BiGG, VMH, KEGG or MetaCyc, so a group may be only a fragment of its pathway.
The model names genes by KEGG entries, such as poc:NCTC13071_00989. These are probably homologs, not this organism's own genes.

- Maltose ⇌ D-Glucose + Amylose in the cytosol. Glycoside Hydrolase Family 77 Protein, Located In Cytosol (EC 2.4.1.25), encoded by poc:NCTC13071_00989.
- D-Glucoside + H2O ⇌ ROH + D-Glucose in the cytosol. D-Glucoside glucohydrolase (EC 3.2.1.21), encoded by poc:NCTC13071_02000 or poc:NCTC13071_02129 or lxy:O159_27230 or noa:BKM31_32915 or poc:NCTC13071_00367 or poc:NCTC13071_01990 or lpk:LACPI_0678 or poc:NCTC13071_01994 or poc:NCTC13071_00723 or poc:NCTC13071_02130.
- TRHL + H2O ⇌ 2 D-Glucose in the cytosol. Alpha,Alpha-Trehalase (Vacuolar) (EC 3.2.1.28), encoded by gka:GK1678.
- Glucose-1-phosphate + Amylose ⇌ Phosphate + Starch in the cytosol. 1,4-alpha-D-Glucan:orthophosphate alpha-D-glucosyltransferase (EC 2.4.1.1), encoded by poc:NCTC13071_00989 or poc:NCTC13071_00992 or ttz:FHG85_03040 or poc:NCTC13071_01042 or lsd:EMK97_14575.
- 4-O-alpha-D-glucopyranosyl-1-O-phosphonato-alpha-D-glucopyranose ⇌ Phosphate + 2 Amylose in the cytosol. alpha-maltose 1-phosphate:(1->4)-alpha-D-glucan 4-alpha-D-maltosyltransferase (EC 2.4.99.16), encoded by pbp:STSP1_00166 or pgn:PGN_1044.
- CELB + H2O ⇌ 2 beta-D-Glucose in the cytosol. Cellobiose Glucohydrolase (EC 3.2.1.21), encoded by poc:NCTC13071_02000 or poc:NCTC13071_02129 or lxy:O159_27230 or noa:BKM31_32915 or poc:NCTC13071_00367 or poc:NCTC13071_01990 or lpk:LACPI_0678 or poc:NCTC13071_01994 or poc:NCTC13071_00723 or poc:NCTC13071_02130.
- Brachiose + H2O ⇌ beta-D-Glucose + ALPHA-D-GLUCOSE in the cytosol. Isomaltose 6-alpha-D-glucanohydrolase (EC 3.2.1.10), encoded by acm:AciX9_0202.
- H2O + Maltose ⇌ 2 ALPHA-D-GLUCOSE in the cytosol. maltose glucohydrolase (EC 3.2.1.20), encoded by pbj:VN24_13745 or hyj:FHG12_11455.
- H2O + Sucrose ⇌ ALPHA-D-GLUCOSE + FRUCTOSE in the cytosol. R06088 (EC 3.2.1.20, 3.2.1.26, 3.2.1.48), encoded by pbj:VN24_13745 or hyj:FHG12_11455 or llj:LG36_0645.
- FRUCTOSE + ATP ⇌ ADP + H+ + 6-O-phosphonato-beta-D-fructofuranose in the cytosol. Hexokinase (EC 2.7.1.1, 2.7.1.4), encoded by poc:NCTC13071_00432 or poc:NCTC13071_00537.
- H2O → beta-D-Glucose in the cytosol. 1,4-alpha-D-glucan glucohydrolase (EC 3.2.1.21, 3.2.1.3), encoded by poc:NCTC13071_02000 or poc:NCTC13071_02129 or lxy:O159_27230 or noa:BKM31_32915 or poc:NCTC13071_00367 or poc:NCTC13071_01990 or lpk:LACPI_0678 or poc:NCTC13071_01994 or poc:NCTC13071_00723 or poc:NCTC13071_02130.
- UDP → UDP-glucose in the cytosol. UDP-glucose:glycogen 4-alpha-D-glucosyltransferase (EC 2.4.1.11, 2.4.1.12, 2.4.1.168), encoded by bmq:BMQ_pBM60015 or lpil:LIP_1278 or ttz:FHG85_03040 or pgo:FSB84_11040 or geb:GM18_0952 or say:TPY_1410 or poc:NCTC13071_01934 or rul:UC8_39760.
- Maltose ⇌ TRHL in the cytosol. Maltose alpha-D-glucosylmutase (EC 5.4.99.16), encoded by poc:NCTC13071_01995.
- H2O → ALPHA-D-GLUCOSE in the cytosol. Beta-1,3-Glucan Exo-Hydrolase (EC 3.2.1.3, 3.2.1.58, 3.2.1.59), encoded by poc:NCTC13071_00460 or poc:NCTC13071_00991.
- beta-D-Glucose 1-phosphate ⇌ beta-D-Glucose 6-phosphate in the cytosol. beta-D-Glucose 1-phosphate 1,6-phosphomutase (EC 5.4.2.6), encoded by poc:NCTC13071_00340 or poc:NCTC13071_01117.
- H2O → beta-D-Xylose in the cytosol. D-xylose xylohydrolase (EC 3.2.1.37), encoded by ccb:Clocel_1431 or beba:BWI17_02655 or aoe:Clos_0056 or csr:Cspa_c43160 or eav:EH197_02955.
- H+ + UDPglucuronate → UDP-xylose + CO2 in the cytosol. Udp-Glucuronate Decarboxylase (EC 4.1.1.35), encoded by poc:NCTC13071_00831.
- 6-Phosphosucrose + H2O ⇌ D-glucose-6-phosphate + D-Fructose in the cytosol. Beta-Fructofuranosidase (EC 3.2.1.26), encoded by llj:LG36_0645.

Genes: poc:NCTC13071_00989, poc:NCTC13071_00992, ttz:FHG85_03040, poc:NCTC13071_01042, lsd:EMK97_14575, poc:NCTC13071_02000, poc:NCTC13071_02129, lxy:O159_27230, noa:BKM31_32915, poc:NCTC13071_00367, poc:NCTC13071_01990, lpk:LACPI_0678, poc:NCTC13071_01994, poc:NCTC13071_00723, poc:NCTC13071_02130, bmq:BMQ_pBM60015, lpil:LIP_1278, pgo:FSB84_11040, geb:GM18_0952, say:TPY_1410, poc:NCTC13071_01934, rul:UC8_39760, gka:GK1678, poc:NCTC13071_00432, poc:NCTC13071_00537, poc:NCTC13071_01995, pbp:STSP1_00166, pgn:PGN_1044, poc:NCTC13071_00460, poc:NCTC13071_00991, poc:NCTC13071_00340, poc:NCTC13071_01117, ccb:Clocel_1431, beba:BWI17_02655, aoe:Clos_0056, csr:Cspa_c43160, eav:EH197_02955, pbj:VN24_13745, hyj:FHG12_11455, llj:LG36_0645, acm:AciX9_0202, poc:NCTC13071_00831

Subsystem: Starch and sucrose metabolism